pentose phosphate pathway (oxidative branch) I in an organism or community that the file does not name
Subsystem of Rpom_0 (C-CoMP-STC/rpom-fba), a genome-scale metabolic model of an organism or community that the file does not name. It holds 3 reactions and 4 genes.
The model file names no subsystems; reactions are grouped by the subsystem or pathway that their identifiers have in BiGG, VMH, KEGG or MetaCyc, so a group may be only a fragment of its pathway.

1. D-Glucose-6-phosphate:NADP+ 1-oxoreductase (GLU6PDEHYDROG-RXN), EC 1.1.1.49
   D-glucopyranose 6-phosphate + NADP+ -> 6-phospho D-glucono-1,5-lactone + NADPH + H+  (cytosol)
   Genes: x(395) or x(394)

2. 6-Phospho-D-glucono-1,5-lactone lactonohydrolase (6PGLUCONOLACT-RXN), EC 3.1.1.31
   6-phospho D-glucono-1,5-lactone + H2O -> D-gluconate 6-phosphate + H+  (cytosol)
   Genes: x(28)

3. 6-Phospho-D-gluconate:NADP+ 2-oxidoreductase (decarboxylating) (RXN-9952)
   D-gluconate 6-phosphate + NADP+ -> CO2 + NADPH + D-ribulose 5-phosphate  (cytosol)